Organism: Saccharomyces cerevisiae S288C
Source: YMDB

## Reactions of these enzymes among the pathway's metabolites
1. PA(14:1(9Z)/14:1(11Z)) + Hydrogen Ion + Cytidine triphosphate => Pyrophosphate + CDP-DG(14:1(9Z)/14:1(11Z)); enzyme: Phosphatidate cytidylyltransferase (CDS1), Phosphatidate cytidylyltransferase, mitochondrial (TAM41)
2. CDP-DG(14:1(9Z)/14:1(11Z)) + Glycerol 3-phosphate => PGP(16:0/16:0) + Hydrogen Ion + Cytidine monophosphate; enzyme: CDP-diacylglycerol--glycerol-3-phosphate 3-phosphatidyltransferase (PGS1)
3. PGP(16:0/16:0) + water => phosphate + PG(16:0/16:0); enzyme: Phosphatidylglycerophosphatase GEP4, mitochondrial (GEP4)
4. PG(16:0/16:0) + CDP-DG(18:0/18:1(9Z)) => Cytidine monophosphate + Hydrogen Ion + CL(14:1(9Z)/14:1(11Z)/18:0/18:1(9Z)); enzyme: Cardiolipin synthase (CRD1)
5. CL(14:1(9Z)/14:1(11Z)/18:0/18:1(9Z)) => 1-MLCL(0:0/16:0/16:0/16:0); enzyme: Cld1p (N1P9W4)
6. 2-MLCL(16:0/16:0/16:0/0:0) => CL(14:1(9Z)/14:1(11Z)/18:0/18:1(9Z)); enzyme: Taz1p (N1NWI7)

## Proteins
Probable 1-acyl-sn-glycerol-3-phosphate acyltransferase (SLC1, YDL052C, P33333); Glycerol-3-phosphate O-acyltransferase 1 (GPT1, YBL011W, P32784); Glycerol-3-phosphate O-acyltransferase 2 (GPT2, YKR067W, P36148); Lysophospholipid acyltransferase (ALE1, YOR175C, Q08548); CDP-diacylglycerol--glycerol-3-phosphate 3-phosphatidyltransferase (PGS1, YCL004W, P25578); Phosphatidate cytidylyltransferase (CDS1, YBR029C, P38221); Cardiolipin synthase (CRD1, YDL142C, Q07560); Lipase 5 (TGL5, YOR081C, Q12043); Lipase 4 (TGL4, YKR089C, P36165); Phosphatidylglycerophosphatase GEP4, mitochondrial (GEP4, YHR100C, P38812); Taz1p (N1NWI7); Cld1p (N1P9W4); Mitochondrial distribution and morphology protein 35 (MDM35, YKL053C-A, O60200); Mitochondrial distribution and morphology protein 10 (MDM10, YAL010C, P18409); Maintenance of mitochondrial morphology protein 1 (MMM1, YLL006W, P41800); Mitochondrial distribution and morphology protein 34 (MDM34, YGL219C, P53083); Phosphatidate cytidylyltransferase, mitochondrial (TAM41, YGR046W, P53230); Protein UPS1, mitochondrial (UPS1, YLR193C, Q05776); Lysophosphatidic acid:oleoyl-CoA acyltransferase 1 (LOA1, YPR139C, Q06508); Mitochondrial distribution and morphology protein 12 (MDM12, YOL009C, Q92328)

## Metabolites
Coenzyme A; Glycerol 3-phosphate; Pyrophosphate; LPA(16:0/0:0); Cytidine triphosphate; Palmityl-CoA; Dihydroxyacetone phosphate; Cytidine monophosphate; NADPH; NADP; hexadec-2-enoyl-CoA; palmitoyl-CoA; hydron; water; phosphate; PA(16:0/16:1(9Z)); CL(14:1(9Z)/14:1(11Z)/18:0/18:1(9Z)); 1-MLCL(0:0/16:0/16:0/16:0); 2-MLCL(16:0/16:0/16:0/0:0); CDP-DG(14:1(9Z)/14:1(11Z)); CDP-DG(18:0/18:1(9Z)); PA(14:1(9Z)/14:1(11Z)); PGP(16:0/16:0); PG(16:0/16:0); Glycerone phosphate

Pathway: Cardiolipin Biosynthesis CL(14:1(9Z)/14:1(11Z)/18:0/18:1(9Z)) (PW010465)